Starch and sucrose metabolism in Streptococcus suis SC84
Subsystem of 568813.3 (emmamglass/Bacterial_Pathogens_GENRE_Database), a genome-scale metabolic model of Streptococcus suis SC84. It holds 19 reactions and 32 genes.
The model file names no subsystems; reactions are grouped by the subsystem or pathway that their identifiers have in BiGG, VMH, KEGG or MetaCyc, so a group may be only a fragment of its pathway.
Identifiers like blg:BIL_19840 are KEGG genes, often of other species, which seem to stand in for this genome's matching genes.

- D-Glucoside + H2O <=> D-Glucose + ROH in the cytosol. D-Glucoside glucohydrolase (EC 3.2.1.21), encoded by blg:BIL_19840 or ssb:SSUBM407_1994 or noa:BKM31_32915 or ssu:SSU05_2145.
- Maltose <=> D-Glucose + Amylose in the cytosol. Glycoside Hydrolase Family 77 Protein, Located In Cytosol (EC 2.4.1.25), encoded by ssb:SSUBM407_1979 or ssb:SSUBM407_0342.
- Glucose-1-phosphate + Amylose <=> Phosphate + Starch in the cytosol. 1,4-alpha-D-Glucan:orthophosphate alpha-D-glucosyltransferase (EC 2.4.1.1), encoded by ssb:SSUBM407_1979 or ssu:SSU05_2138 or ssu:SSU05_1444 or ssb:SSUBM407_0343 or ssw:SSGZ1_1279 or ssb:SSUBM407_0342 or axl:AXY_17360.
- CELB + H2O <=> 2 beta-D-Glucose in the cytosol. Cellobiose Glucohydrolase (EC 3.2.1.21), encoded by blg:BIL_19840 or ssb:SSUBM407_1994 or noa:BKM31_32915 or ssu:SSU05_2145.
- Brachiose + H2O <=> beta-D-Glucose + ALPHA-D-GLUCOSE in the cytosol. Isomaltose 6-alpha-D-glucanohydrolase (EC 3.2.1.10), encoded by cbe:Cbei_0735.
- H2O + Sucrose <=> FRUCTOSE + ALPHA-D-GLUCOSE in the cytosol. R06088 (EC 3.2.1.20, 3.2.1.26, 3.2.1.48), encoded by ssb:SSUBM407_0620 or laci:CW733_16145 or kpj:N559_3834 or ssv:SSU98_1822.
- H2O + Maltose <=> 2 ALPHA-D-GLUCOSE in the cytosol. maltose glucohydrolase (EC 3.2.1.20), encoded by laci:CW733_16145.
- Trehalose 6-phosphate + H2O <=> ALPHA-D-GLUCOSE + 6-O-phosphonato-alpha-D-glucopyranose in the cytosol. Alpha,Alpha-Trehalose-6-Phosphate Phosphoglucohydrolase (EC 3.2.1.122), encoded by ssb:SSUBM407_0207.
- ATP + FRUCTOSE <=> ADP + H+ + 6-O-phosphonato-beta-D-fructofuranose in the cytosol. Hexokinase (EC 2.7.1.1, 2.7.1.4), encoded by ssi:SSU1617.
- H2O => beta-D-Glucose in the cytosol. 1,4-alpha-D-glucan glucohydrolase (EC 3.2.1.21, 3.2.1.3), encoded by blg:BIL_19840 or ssb:SSUBM407_1994 or noa:BKM31_32915 or ssu:SSU05_2145.
- UDP => UDP-glucose in the cytosol. UDP-glucose:glycogen 4-alpha-D-glucosyltransferase (EC 2.4.1.11, 2.4.1.12, 2.4.1.168), encoded by boz:DBV39_04070 or barb:AOA66_1581 or say:TPY_1410.
- Maltose + Protein N-pros-phosphohistidine <=> maltose-6-phosphate + Protein histidine in the cytosol. Protein-N(pai)-phosphohistidine:sugar N(pai)-phosphotransferase (EC 2.7.1.69), encoded by ssb:SSUBM407_0346.
- Sucrose + Protein N-pros-phosphohistidine <=> 6-Phosphosucrose + Protein histidine in the cytosol. R06212 (EC 2.7.1.69), encoded by ssb:SSUBM407_1795 or ssb:SSUBM407_1691.
- H2O + 6-Phosphosucrose <=> D-glucose-6-phosphate + D-Fructose in the cytosol. Beta-Fructofuranosidase (EC 3.2.1.26), encoded by ssb:SSUBM407_0620 or kpj:N559_3834 or ssv:SSU98_1822.
- Phosphate + Sucrose <=> D-Fructose + Glucose-1-phosphate in the cytosol. Sucrose:Phosphate Alpha-D-Glucosyltransferase (EC 2.4.1.7), encoded by ssu:SSU05_1555.
- ATP + Glucose-1-phosphate => PPi + ADPglucose in the cytosol. Adenosine Diphosphate Glucose Pyrophosphorylase (EC 2.7.7.27), encoded by ssu:SSU05_1014 or ssb:SSUBM407_0908.
- TRHL + Protein N-pros-phosphohistidine <=> Trehalose 6-phosphate + Protein histidine in the cytosol. rxn11965 (EC 2.7.1.69), encoded by ssb:SSUBM407_0208.
- H2O => beta-D-Xylose in the cytosol. D-xylose xylohydrolase (EC 3.2.1.37), encoded by cama:F384_16495 or hol:HORIV_58920 or cfi:Celf_2981.
- beta-D-Glucose 1-phosphate <=> beta-D-Glucose 6-phosphate in the cytosol. beta-D-Glucose 1-phosphate 1,6-phosphomutase (EC 5.4.2.6), encoded by stw:Y1U_C0364.